One subsystem of 1950469.0 (lanl/friendlyNets), a genome-scale metabolic model of Bacteroidales bacterium UBA2930: 10 reactions and 3 genes.
The model file names no subsystems; reactions are grouped by the subsystem or pathway that their identifiers have in BiGG, VMH, KEGG or MetaCyc, so a group may be only a fragment of its pathway.

1. Octanoyl-CoA:oxygen 2-oxidoreductase, EC 1.3.3.6, 1.3.99.-, 1.3.99.13
   FAD + Octanoyl-CoA + H+ <=> FADH2 + (2E)-Octenoyl-CoA  (cytosol)
   Genes: MDA3822596.1 or MDA3822151.1

2. (S)-3-Hydroxybutanoyl-CoA:NAD+ oxidoreductase, EC 1.1.1.211, 1.1.1.35
   (S)-3-Hydroxybutyryl-CoA + NAD <=> Acetoacetyl-CoA + NADH + H+  (cytosol)
   Genes: MDA3822263.1

3. Lauroyl-CoA:(acceptor) 2,3-oxidoreductase, EC 1.3.3.6, 1.3.99.-, 1.3.99.13
   Lauroyl-CoA + FAD + H+ <=> (2E)-Dodecenoyl-CoA + FADH2  (cytosol)
   Genes: MDA3822596.1 or MDA3822151.1

4. Decanoyl-CoA:(acceptor) 2,3-oxidoreductase, EC 1.3.3.6, 1.3.99.-, 1.3.99.13
   Decanoyl-CoA + FAD + H+ <=> (2E)-Decenoyl-CoA + FADH2  (cytosol)
   Genes: MDA3822596.1 or MDA3822151.1

5. Glutaryl-CoA:(acceptor) 2,3-oxidoreductase (decarboxylating), EC 1.3.99.7
   Glutaryl-CoA + FAD + H+ => Crotonyl-CoA + CO2 + FADH2  (cytosol)
   Genes: MDA3822151.1

6. Butanoyl-CoA:oxygen 2-oxidoreductase, EC 1.3.3.6, 1.3.8.1, 1.3.99.-
   Crotonyl-CoA + FADH2 => FAD + H+ + Butyryl-CoA  (cytosol)
   Genes: MDA3822596.1 or MDA3822151.1

7. Tetradecanoyl-CoA:(acceptor) 2,3-oxidoreductase, EC 1.3.3.6, 1.3.99.-, 1.3.99.13
   FAD + H+ + Myristoyl-CoA <=> (2E)-Tetradecenoyl-CoA + FADH2  (cytosol)
   Genes: MDA3822151.1

8. Palmitoyl-CoA:oxygen 2-oxidoreductase, EC 1.3.3.6, 1.3.8.9, 1.3.99.-
   FAD + H+ + Palmitoyl-CoA <=> (2E)-Hexadecenoyl-CoA + FADH2  (cytosol)
   Genes: MDA3822596.1 or MDA3822151.1

9. Hexanoyl-CoA:(acceptor) 2,3-oxidoreductase, EC 1.3.3.6, 1.3.8.1, 1.3.99.-
   FAD + H+ + Hexanoyl-CoA <=> (2E)-Hexenoyl-CoA + FADH2  (cytosol)
   Genes: MDA3822596.1 or MDA3822151.1

10. Acetyl-CoA:acetyl-CoA C-acetyltransferase, EC 2.3.1.9
   2 Acetyl-CoA => CoA + Acetoacetyl-CoA  (cytosol)

Subsystem: Fatty Acid Degradation